Vancomycin resistance - Bacillus anthracis A16
KEGG pathway bant01502
Organism: Bacillus anthracis A16 (Prokaryotes > Bacteria > Bacilli > Bacillus)
Projected from a reference pathway through KEGG orthologs, so not all of it need apply to this organism.
Only part of this genome's gene assignments is listed here.
Class: Human Diseases > Drug resistance: antimicrobial

Vancomycin (VCM) is a glycopeptide antibiotic agent that inhibits the synthesis of peptidolgycan in the production of bacterial cell walls. It is active in most Gram-positive bacteria and acts by binding to the D-Ala-D-Ala C-terminus of pentapeptide, thus blocking the addition of subunits to the peptidoglycan backbone. The resistance to VCM was first described among enterococci in the late 1980s in Europe. Subsequently, vancomycin-resistant enteococci (VRE) have been observed in many countries. The genes encoding resistance are carried on plasmids that can tranfer themselves from cell to cell and on tranponsons that can jump from plamids to the chromosome. Up to now, at least six resistance operon types are characterized, namely VanA, VanB, VanC, VanD, VanE and VanG. The VanA and VanB operons are detected on plasmids or in the chromosome, whereas the rest are found in the chromosome. In addition, Streptomyces, which is non-pathogenic, non-glycopeptide-producing actinomycete, also shows high-level resistance to VCM. In Streptomyces, novel genes (vanK and vanJ) are characterized with no counterparts found in the resistance clusters of pathogenic bacteria. The expression of vancomycin resistance pathway is induced by the VanS-VanR two component system, and D-Ala-D-Lac or D-Ala-D-Ser dipsipeptides are formed in place of D-Ala-D-Ala dipeptide. Thus, VCM cannot bind to pentadepsipeptide[D-Lac] or pentadepsipeptide[D-Ser]. The D-Ala-D-Lac variation shows high levels of resistance to VCM, especially in VanA type, wheras the D-Ala-D-Ser variation shows low levels of resistance. The modified pepidoglycan can interact with cross-linking enzymes (PBPs), thus cell wall is successfully formed.

[Interactions and regulation (reference wiring, genes placed by orthology)]
- A16_52910 [vanRB] induces expression of A16_25580 [vanY]/A16_59520 [vanY].

[Genes]
- A16_40580: phospho-N-acetylmuramoyl-pentapeptide-transferase [K01000; EC 2.7.8.13]
- A16_02690: alanine racemase [K01775; EC 5.1.1.1]
- A16_02610: D-alanine--D-alanine ligase [K01921; EC 6.3.2.4]
- A16_02630: UDP-N-acetylmuramoyl-tripeptide--D-alanyl-D-alanine ligase [K01929; EC 6.3.2.10]
- A16_22170: UDP-N-acetylmuramoyl-tripeptide--D-alanyl-D-alanine ligase [K01929; EC 6.3.2.10]
- A16_25580: D-alanyl-D-alanine carboxypeptidase [K07260; EC 3.4.17.14]
- A16_59520: D-Ala-D-Ala carboxypeptidase VanY [K07260; EC 3.4.17.14]
- A16_52910: two-component system, OmpR family, response regulator VanR [K18344]
